G_Transport, mitochondria in an organism or community that the file does not name
Subsystem of haeplu (asaldivar93/haematococcus_lacustris), a genome-scale metabolic model of an organism or community that the file does not name. It holds 107 reactions and 86 genes.

- 1-Aminocyclopropane-1-carboxylate [cytoplasm] <-> 1-Aminocyclopropane-1-carboxylate [mitochondrion]. 1-Aminocyclopropane-1-carboxylate transport, mitochondria, encoded by KAL6764096.1 or KAL6755542.1 or KAL6745765.1 or KAL6747629.1 or KAL6750508.1 or KAL6754020.1 or KAL6748568.1 or KAL6757958.1 or KAL6765531.1 or KAL6763107.1 or KAL6759711.1 or KAL6747732.1 or KAL6764897.1 or KAL6752339.1.
- (R)-2,3-Dihydroxy-3-methylbutanoate [cytoplasm] <-> (R)-2,3-Dihydroxy-3-methylbutanoate [mitochondrion]. 2,3-Dihydroxy-3-methylbutanoate transport, mitochondria, no gene assigned.
- 2-Dehydropantoate [cytoplasm] <-> 2-Dehydropantoate [mitochondrion]. 2-Dehydropantoate transport, mitochondria, no gene assigned.
- D-Glycerate 2-phosphate [cytoplasm] <-> D-Glycerate 2-phosphate [mitochondrion]. glycerate transport, mitochondria, encoded by KAL6757501.1 or KAL6756436.1 or KAL6764405.1 or KAL6748511.1 or KAL6762732.1 or KAL6756149.1 or KAL6757501.1 or KAL6756436.1 or KAL6764405.1 or KAL6756149.1 or KAL6764897.1 or KAL6751303.1 or KAL6762833.1 or KAL6755487.1 or KAL6752339.1 or KAL6762443.1 or KAL6761379.1 or KAL6756139.1 or KAL6756651.1.
- 3-(4-Hydroxyphenyl)pyruvate [cytoplasm] + H+ [cytoplasm] <-> 3-(4-Hydroxyphenyl)pyruvate [mitochondrion] + H+ [mitochondrion]. 3-(4-hydroxyphenyl)pyruvate mitochondrial transport via proton symport, no gene assigned.
- (S)-3-Methyl-2-oxopentanoate [cytoplasm] <-> (S)-3-Methyl-2-oxopentanoate [mitochondrion]. 3-Methyl-2-oxopentanoate transport, diffusion, mitochondria, no gene assigned.
- 4-Aminobutanoate [cytoplasm] <-> 4-Aminobutanoate [mitochondrion]. 4-aminobutanoate transport via diffusion, mitochondria, no gene assigned.
- 4-Aminobutanoate [cytoplasm] + H+ [cytoplasm] -> 4-Aminobutanoate [mitochondrion] + H+ [mitochondrion]. Gamma-aminobutyric acid permease, mitochondrial, no gene assigned.
- 4-Methyl-2-oxopentanoate [cytoplasm] <-> 4-Methyl-2-oxopentanoate [mitochondrion]. 4-Methyl-2-oxopentanoate transport via diffusion, mitochondria, no gene assigned.
- 5-Formyltetrahydrofolate [cytoplasm] + H+ [cytoplasm] <-> 5-Formyltetrahydrofolate [mitochondrion] + H+ [mitochondrion]. 5-Formyltetrahydrofolate uptake carrier, mitochondria, no gene assigned.
- 5-Methylthioadenosine [cytoplasm] <-> 5-Methylthioadenosine [mitochondrion]. 5-Methylthioadenosine transport via diffusion, mitochondria, no gene assigned.
- Acetoacetate [cytoplasm] <-> Acetoacetate [mitochondrion]. Acetoacetate transport via diffusion, mitochondria, no gene assigned.
- Acetyl-CoA [cytoplasm] + CoA [mitochondrion] <-> Acetyl-CoA [mitochondrion] + CoA [cytoplasm]. Acetyl-CoA:CoA antiporter, mitochondrial, no gene assigned.
- O-Acetyl-L-serine [mitochondrion] -> O-Acetyl-L-serine [cytoplasm]. efflux pump for O-acetylserine, mitochondria, encoded by KAL6752586.1.
- Acetate [cytoplasm] <-> Acetate [mitochondrion]. acetate transport, mitochondrial, encoded by KAL6755542.1 or KAL6753380.1 or KAL6745559.1 or KAL6745560.1 or KAL6765994.1 or KAL6749643.1 or KAL6758588.1 or KAL6759443.1 or KAL6757958.1 or KAL6753380.1 or KAL6754441.1 or KAL6751648.1 or KAL6762783.1 or KAL6764943.1 or KAL6754343.1 or KAL6753645.1 or KAL6759443.1.
- Adenosine [cytoplasm] <-> Adenosine [mitochondrion]. Equilibrative nucleoside transporter, mitochondrial, no gene assigned.
- beta-Alanine [cytoplasm] <-> beta-Alanine [mitochondrion]. beta-alanine transport, mitochondria, no gene assigned.
- L-Alanine [cytoplasm] + Sodium [cytoplasm] <-> L-Alanine [mitochondrion] + Sodium [mitochondrion]. Neutral amino acid transporter (ala-L), mitochondrial, encoded by KAL6756334.1.
- L-Alanine [cytoplasm] + H+ [cytoplasm] <-> L-Alanine [mitochondrion] + H+ [mitochondrion]. Amino acid transporter (ala-L), mitochondrial, encoded by KAL6749112.1 or KAL6759517.1.
- Allantoin [cytoplasm] + H+ [cytoplasm] <-> Allantoin [mitochondrion] + 2 H+ [mitochondrion]. Allantoin permease, mitochondrial, no gene assigned.
- Allantoate [cytoplasm] <-> Allantoate [mitochondrion]. allantoate transport via diffusion, mitochondria, no gene assigned.
- S-Adenosylmethioninamine [cytoplasm] <-> S-Adenosylmethioninamine [mitochondrion]. S-Adenosylmethioninamine transport via diffusion, mitochondria, no gene assigned.
- L-Arginine [cytoplasm] <-> L-Arginine [mitochondrion]. arginine transport, mitochondria, no gene assigned.
- L-Asparagine [cytoplasm] + Sodium [cytoplasm] <-> L-Asparagine [mitochondrion] + H+ [mitochondrion] + Sodium [mitochondrion]. Asparagine/Na+ symporter, mitochondrial, encoded by KAL6756334.1.
- L-Asparagine [cytoplasm] + H+ [cytoplasm] <-> L-Asparagine [mitochondrion] + 2 H+ [mitochondrion]. Asparagine/H+ symporter, mitochondrial, encoded by KAL6757349.1.
- L-Aspartate [cytoplasm] + Sodium [cytoplasm] <-> L-Aspartate [mitochondrion] + Sodium [mitochondrion]. Aspartate:Na+ symporter, mitochondrial, no gene assigned.
- ADP [mitochondrion] + ATP [cytoplasm] + 3 H+ [mitochondrion] -> ADP [cytoplasm] + ATP [mitochondrion] + 3 H+ [cytoplasm]. ADP/ATP transporter, mitochondrial, encoded by KAL6757349.1.
- L-Citrulline [cytoplasm] <-> L-Citrulline [mitochondrion]. citrulline transport via diffusion, mitochondria, no gene assigned.
- CO2 [cytoplasm] <-> CO2 [mitochondrion]. CO2 transport, mitochondrial, encoded by KAL6757501.1 or KAL6756436.1 or KAL6764405.1 or KAL6756149.1 or KAL6761747.1 or KAL6764897.1 or KAL6751303.1 or KAL6762833.1 or KAL6755487.1 or KAL6752339.1 or KAL6762443.1 or KAL6761379.1 or KAL6756139.1 or KAL6756651.1.
- CoA [cytoplasm] <-> CoA [mitochondrion]. CoA transporter, encoded by KAL6752353.1.
- dADP [cytoplasm] + dATP [mitochondrion] <-> lgt-S [mitochondrion] + dATP [cytoplasm]. Deoxynucleotide carrier (datp), mitochondrial, no gene assigned.
- dCDP [cytoplasm] + dCTP [mitochondrion] <-> dCDP [mitochondrion] + dCTP [cytoplasm]. Deoxynucleotide carrier (dctp), mitochondrial, no gene assigned.
- dGDP [cytoplasm] + dGTP [mitochondrion] <-> dGDP [mitochondrion] + dGTP [cytoplasm] + H+ [mitochondrion]. Deoxynucleotide carrier (dgtp), mitochondrial, no gene assigned.
- (S)-Dihydroorotate [cytoplasm] <-> (S)-Dihydroorotate [mitochondrion] + H+ [mitochondrion]. (S)-Dihydroorotate transport viafacilitated diffusion, mitochondria, encoded by KAL6764096.1 or KAL6751503.1 or KAL6757501.1 or KAL6756436.1 or KAL6764405.1 or KAL6748511.1 or KAL6762732.1 or KAL6756149.1 or KAL6745559.1 or KAL6745560.1 or KAL6765994.1 or KAL6749643.1 or KAL6758588.1 or KAL6759443.1 or KAL6757501.1 or KAL6756436.1 or KAL6764405.1 or KAL6748511.1 or KAL6762732.1 or KAL6756149.1 or KAL6764897.1 or KAL6751303.1 or KAL6762833.1 or KAL6755487.1 or KAL6752339.1 or KAL6762443.1 or KAL6761379.1 or KAL6756139.1 or KAL6756651.1 or KAL6751513.1 or KAL6752636.1 or KAL6759741.1 or KAL6756534.1 or KAL6762610.1.
- H+ [cytoplasm] + D-Lactate [cytoplasm] <-> H+ [mitochondrion] + D-Lactate [mitochondrion]. D-lactate transport, mitochondrial, no gene assigned.
- dTDP [cytoplasm] + dTTP [mitochondrion] <-> dTDP [mitochondrion] + dTTP [cytoplasm]. Deoxynucleotide carrier (dttp), mitochondrial, no gene assigned.
- Ethanol [cytoplasm] <-> Ethanol [mitochondrion]. ethanol transport to mitochondria (diffusion), encoded by KAL6756534.1 or KAL6762610.1.
- Butanoyl-CoA [cytoplasm] <-> Butanoyl-CoA [mitochondrion]. butanoyl-CoA transport (mitochondria), encoded by KAL6757305.1 or KAL6756178.1 or KAL6763493.1 or KAL6750480.1 or KAL6754522.1 or KAL6752353.1 or KAL6761228.1 or KAL6759688.1 or KAL6753380.1 or KAL6754441.1 or KAL6751648.1 or KAL6762783.1 or KAL6764943.1 or KAL6754343.1 or KAL6753645.1 or KAL6759443.1 or KAL6759319.1.
- FADH2 [cytoplasm] <-> FADH2 [mitochondrion]. FADH2 transport, mitochondria, encoded by KAL6753380.1 or KAL6754441.1 or KAL6751648.1 or KAL6762783.1 or KAL6764943.1 or KAL6754343.1 or KAL6753645.1 or KAL6759443.1.
- FAD [cytoplasm] <-> FAD [mitochondrion]. FAD transport by facilitated diffusion, mitochondria, no gene assigned.
- Formate [mitochondrion] + H+ [mitochondrion] -> Formate [cytoplasm] + H+ [cytoplasm]. formate transport out via proton symport, mitochondrial, encoded by KAL6764868.1 or KAL6751740.1.
- trans,trans-Farnesyl diphosphate [cytoplasm] <-> trans,trans-Farnesyl diphosphate [mitochondrion]. farnesyl pyrophosphate transport, mitochondria, no gene assigned.
- L-Glutamine [cytoplasm] + H+ [cytoplasm] -> L-Glutamine [mitochondrion] + H+ [mitochondrion]. Vacuolar amino acid transporter (gln-L), mitochondrial, encoded by KAL6757349.1.
- Glycolate [cytoplasm] <-> Glycolate [mitochondrion]. glycolate transport, mitochondria, no gene assigned.
- Glycine [cytoplasm] + Sodium [cytoplasm] <-> Glycine [mitochondrion] + Sodium [mitochondrion]. Neutral amino acid transporter (gly), mitochondrial, encoded by KAL6756334.1.
- Glycine [cytoplasm] + H+ [cytoplasm] <-> Glycine [mitochondrion] + H+ [mitochondrion]. Amino acid transporter (gly), mitochondrial, encoded by KAL6749112.1 or KAL6759517.1.
- GMP [cytoplasm] <-> GMP [mitochondrion] + H+ [mitochondrion]. GMP transport, mitochondria, no gene assigned.
- Hydrogen peroxide [cytoplasm] <-> Hydrogen peroxide [mitochondrion]. hydrogen peroxide transport via diffusion, mitochondria, no gene assigned.
- H2O [cytoplasm] <-> H2O [mitochondrion]. H2O transport, mitochondrial, encoded by KAL6759153.1 or KAL6754476.1 or KAL6754476.1 or KAL6754476.1 or KAL6754476.1.
- H2 [cytoplasm] <-> H2 [mitochondrion]. hydrogen transport, mitochondria, no gene assigned.
- H+ [cytoplasm] + Bicarbonate [cytoplasm] -> H+ [mitochondrion] + Bicarbonate [mitochondrion]. hco3 transport, mitochondria, encoded by KAL6757501.1 or KAL6756436.1 or KAL6764405.1 or KAL6756149.1 or KAL6757501.1 or KAL6756436.1 or KAL6764405.1 or KAL6748511.1 or KAL6762732.1 or KAL6756149.1 or KAL6760323.1 or KAL6757501.1 or KAL6756436.1 or KAL6764405.1 or KAL6749179.1 or KAL6748511.1 or KAL6762732.1 or KAL6756149.1 or KAL6754522.1 or KAL6752353.1 or KAL6761228.1 or KAL6764897.1 or KAL6751303.1 or KAL6762833.1 or KAL6755487.1 or KAL6752339.1 or KAL6762443.1 or KAL6761379.1 or KAL6756139.1 or KAL6756651.1 or KAL6757305.1 or KAL6756178.1 or KAL6763493.1 or KAL6750480.1.
- L-Homocysteine [cytoplasm] <-> L-Homocysteine [mitochondrion]. homocysteine transport, mitochondria, no gene assigned.
- Hydroxymethylglutaryl-CoA [cytoplasm] <-> Hydroxymethylglutaryl-CoA [mitochondrion]. Hydroxymethylglutaryl-CoA reversible mitochondrial transport, encoded by KAL6753380.1 or KAL6745559.1 or KAL6745560.1 or KAL6765994.1 or KAL6749643.1 or KAL6758588.1 or KAL6759443.1.
- H+ [cytoplasm] + L-Isoleucine [cytoplasm] <-> H+ [mitochondrion] + L-Isoleucine [mitochondrion]. Vacuolar amino acid transporter (ile-L), mitochondrial, no gene assigned.
- H+ [cytoplasm] + L-Leucine [cytoplasm] <-> H+ [mitochondrion] + L-Leucine [mitochondrion]. Vacuolar amino acid transporter (leu-L), mitochondrial, no gene assigned.
- H+ [cytoplasm] + 5,10-Methenyltetrahydrofolate [cytoplasm] <-> H+ [mitochondrion] + 5,10-Methenyltetrahydrofolate [mitochondrion]. 5,10-Methenyltetrahydrofolate uptake carrier, mitochondria, encoded by KAL6763052.1.
- L-Methionine [cytoplasm] <-> L-Methionine [mitochondrion]. methionine transport, mitochondria, no gene assigned.
- H+ [cytoplasm] + 5,10-Methylenetetrahydrofolate [cytoplasm] <-> H+ [mitochondrion] + 5,10-Methylenetetrahydrofolate [mitochondrion]. 5,10-Methylenetetrahydrofolate uptake carrier, mitochondria, encoded by KAL6763052.1.
- ATP [mitochondrion] + H2O [mitochondrion] + Sodium [mitochondrion] -> ADP [mitochondrion] + H+ [mitochondrion] + Sodium [cytoplasm] + Phosphate [mitochondrion]. Na+-translocating F-type ATPase, mitochondrial (EC 3.6.3.15, 3.6.3.7), encoded by KAL6748782.1 or KAL6748782.1 or KAL6747926.1 or KAL6747926.1.
- Sodium [cytoplasm] <-> Sodium [mitochondrion]. Voltage-sensitive Na+ channel, mitochondrial, no gene assigned.
- NADH [cytoplasm] -> NADH [mitochondrion]. nadh transport, mitochondrial, no gene assigned.
- NAD+ [cytoplasm] <-> NAD+ [mitochondrion]. nad transport, mitochondrial, no gene assigned.
- H+ [cytoplasm] + Ammonium [cytoplasm] <-> H+ [mitochondrion] + Ammonium [mitochondrion]. ammonia transport, mitochondria, no gene assigned.
- O2 [cytoplasm] <-> O2 [mitochondrion]. O2 transport (diffusion), no gene assigned.
- Isocitrate [mitochondrion] + Oxaloacetate [cytoplasm] <-> Isocitrate [cytoplasm] + Oxaloacetate [mitochondrion]. Dicarboxylate/tricarboxylate carrier (oaa:icit), mitochondrial, encoded by KAL6760011.1.
- 2-Oxoglutarate [cytoplasm] + Isocitrate [mitochondrion] <-> 2-Oxoglutarate [mitochondrion] + Isocitrate [cytoplasm]. Dicarboxylate/tricarboxylate carrier (akg:icit), mitochondrial, encoded by KAL6760011.1.
- 2-Oxoglutarate [cytoplasm] + Sodium [cytoplasm] <-> 2-Oxoglutarate [mitochondrion] + Sodium [mitochondrion]. 2-oxoglutarate transport to mitochondriat by sodium-ion symport, no gene assigned.
- 2-Oxoglutarate [cytoplasm] + Citrate [mitochondrion] <-> 2-Oxoglutarate [mitochondrion] + Citrate [cytoplasm]. Dicarboxylate/tricarboxylate carrier (akg:cit), mitochondrial, encoded by KAL6760011.1.
- 2-Oxoglutarate [mitochondrion] + L-Malate [cytoplasm] <-> 2-Oxoglutarate [cytoplasm] + L-Malate [mitochondrion]. Dicarboxylate/tricarboxylate carrier (mal:akg), mitochondrial, encoded by KAL6760011.1.
- L-Malate [cytoplasm] + Succinate [mitochondrion] <-> L-Malate [mitochondrion] + Succinate [cytoplasm]. dicarboxylate transport, mitochondrial, no gene assigned.
- L-Malate [cytoplasm] + Sodium [cytoplasm] <-> L-Malate [mitochondrion] + Sodium [mitochondrion]. L-malate transport to mitochondria by sodium-ion symport, no gene assigned.
- Citrate [mitochondrion] + L-Malate [cytoplasm] <-> Citrate [cytoplasm] + L-Malate [mitochondrion]. Dicarboxylate/tricarboxylate carrier (mal:cit), mitochondrial, encoded by KAL6760011.1.
- Citrate [cytoplasm] + Isocitrate [mitochondrion] <-> Citrate [mitochondrion] + Isocitrate [cytoplasm]. Dicarboxylate/tricarboxylate carrier (cit:icit), mitochondrial, encoded by KAL6760011.1.
- Citrate [mitochondrion] + Oxaloacetate [cytoplasm] -> Citrate [cytoplasm] + Oxaloacetate [mitochondrion]. Dicarboxylate/tricarboxylate carrier (oaa:cit), mitochondrial, encoded by KAL6760011.1.
- Isocitrate [mitochondrion] + L-Malate [cytoplasm] <-> Isocitrate [cytoplasm] + L-Malate [mitochondrion]. Dicarboxylate/tricarboxylate carrier (mal:icit), mitochondrial, encoded by KAL6760011.1.
- L-Malate [mitochondrion] + Oxaloacetate [cytoplasm] -> L-Malate [cytoplasm] + Oxaloacetate [mitochondrion]. Dicarboxylate/tricarboxylate carrier (mal:oaa), mitochondrial, encoded by KAL6760011.1.
- Fumarate [mitochondrion] + Succinate [cytoplasm] <-> Fumarate [cytoplasm] + Succinate [mitochondrion]. Succinate/fumarate antiporter, mitochondrial, encoded by KAL6754017.1.
- 2-Oxoglutarate [mitochondrion] + Oxaloacetate [cytoplasm] -> 2-Oxoglutarate [cytoplasm] + Oxaloacetate [mitochondrion]. Dicarboxylate/tricarboxylate carrier (oaa:akg), mitochondrial, encoded by KAL6760011.1.
- Protoheme [cytoplasm] <-> Protoheme [mitochondrion]. protoheme transport (mitochondria), no gene assigned.
- Sodium [cytoplasm] + Phosphate [cytoplasm] <-> Sodium [mitochondrion] + Phosphate [mitochondrion]. Pi:Na+ symporter, mitochondrial, encoded by KAL6765671.1 or KAL6765676.1 or KAL6753850.1 or KAL6753997.1 or KAL6753717.1 or KAL6765671.1 or KAL6765676.1 or KAL6753850.1.
- H+ [cytoplasm] + Phosphate [cytoplasm] <-> H+ [mitochondrion] + Phosphate [mitochondrion]. phosphate transport, mitochondrial, encoded by KAL6765671.1 or KAL6765676.1 or KAL6753850.1 or KAL6753997.1 or KAL6753717.1 or KAL6765671.1 or KAL6765676.1 or KAL6753850.1.
- Palmitoyl-CoA (n-C16:0CoA) [mitochondrion] <-> Palmitoyl-CoA (n-C16:0CoA) [cytoplasm]. palmitoyl-CoA transport (mitochondria), encoded by KAL6754826.1 or KAL6744932.1 or KAL6754522.1 or KAL6752353.1 or KAL6761228.1 or KAL6765531.1 or KAL6763107.1 or KAL6759711.1 or KAL6747732.1 or KAL6753380.1 or KAL6754441.1 or KAL6751648.1 or KAL6762783.1 or KAL6764943.1 or KAL6754343.1 or KAL6753645.1 or KAL6759443.1.
- (R)-Pantothenate [cytoplasm] <-> (R)-Pantothenate [mitochondrion]. pantothentate transport, mitochondria, no gene assigned.
- Propionate (n-C3:0) [cytoplasm] <-> Propionate (n-C3:0) [mitochondrion]. propanoate transport, mitochondria, no gene assigned.
- Propanoyl-CoA [cytoplasm] <-> Propanoyl-CoA [mitochondrion]. propanoyl-CoA transport, mitochondria, encoded by KAL6755542.1 or KAL6765531.1 or KAL6763107.1 or KAL6759711.1 or KAL6747732.1.
- Sodium [cytoplasm] + L-Proline [cytoplasm] <-> Sodium [mitochondrion] + L-Proline [mitochondrion]. Proline/Na+ symporter, mitochondrial, encoded by KAL6756334.1.
- H+ [cytoplasm] + L-Proline [cytoplasm] <-> H+ [mitochondrion] + L-Proline [mitochondrion]. Proline/H+ symporter, mitochondrial, encoded by KAL6756334.1.
- H+ [cytoplasm] + Putrescine [cytoplasm] -> H+ [mitochondrion] + Putrescine [mitochondrion]. putrecine:proton symporter (irreversible), mitochondria, no gene assigned.
- Pyruvate [cytoplasm] <-> Pyruvate [mitochondrion]. pyruvate transport by free diffusion, mitochondrial, no gene assigned.
- Selenite [cytoplasm] <-> Selenite [mitochondrion]. Selenite transport via diffusion, mitochondria, no gene assigned.
- Sodium [cytoplasm] + L-Serine [cytoplasm] <-> Sodium [mitochondrion] + L-Serine [mitochondrion]. Neutral amino acid transporter (ser-L), mitochondrial, encoded by KAL6756334.1.
- H+ [cytoplasm] + L-Serine [cytoplasm] <-> H+ [mitochondrion] + L-Serine [mitochondrion]. Amino acid transporter (ser-L), mitochondrial, encoded by KAL6749112.1 or KAL6759517.1.
- Sodium [cytoplasm] + Sulfate [cytoplasm] <-> Sodium [mitochondrion] + Sulfate [mitochondrion]. Sulfate:Na+ symporter, mitochondrial, no gene assigned.
- H+ [cytoplasm] + Spermidine [cytoplasm] -> H+ [mitochondrion] + Spermidine [mitochondrion]. spermidine:proton symporter (irreversible), mitochondria, no gene assigned.
- H+ [mitochondrion] + Spermidine [cytoplasm] <-> H+ [cytoplasm] + Spermidine [mitochondrion]. spermidine:proton antiporter (reversible), mitochondria, encoded by KAL6752636.1 or KAL6757387.1.
- H+ [cytoplasm] + 5,6,7,8-Tetrahydrofolate [cytoplasm] <-> H+ [mitochondrion] + 5,6,7,8-Tetrahydrofolate [mitochondrion]. Tetrahydrofolate uptake carrier, mitochondria, no gene assigned.
- Sodium [cytoplasm] + L-Threonine [cytoplasm] <-> Sodium [mitochondrion] + L-Threonine [mitochondrion]. Neutral amino acid transporter (thr-L), mitochondrial, encoded by KAL6756334.1.
- H+ [cytoplasm] + L-Threonine [cytoplasm] <-> H+ [mitochondrion] + L-Threonine [mitochondrion]. Amino acid transporter (thr-L), mitochondrial, encoded by KAL6749112.1 or KAL6759517.1.
- ATP [cytoplasm] + H2O [cytoplasm] + Thiosulfate [cytoplasm] -> ADP [cytoplasm] + H+ [cytoplasm] + Phosphate [cytoplasm] + Thiosulfate [mitochondrion]. Thiosulfate porter, mitochondria (EC 3.6.3.25), no gene assigned.
- H+ [cytoplasm] + L-Tyrosine [cytoplasm] <-> H+ [mitochondrion] + L-Tyrosine [mitochondrion]. Tyrosine permease, mitochondrial, encoded by KAL6757349.1.
- UDP [cytoplasm] <-> UDP [mitochondrion]. udp intracellular transport, mitochondria, encoded by KAL6751503.1 or KAL6760011.1 or KAL6745559.1 or KAL6745560.1 or KAL6765994.1 or KAL6749643.1 or KAL6758588.1 or KAL6759443.1 or KAL6754828.1 or KAL6749515.1 or KAL6759741.1.
- H+ [cytoplasm] + Urate [cytoplasm] <-> H+ [mitochondrion] + Urate [mitochondrion]. Urate permease, mitochondrial, encoded by KAL6746328.1 or KAL6746326.1.
- Sodium [cytoplasm] + Urea [cytoplasm] <-> Sodium [mitochondrion] + Urea [mitochondrion]. Urea active transporter, mitochondrial, no gene assigned.
- UTP [cytoplasm] <-> UTP [mitochondrion]. utp transport, mitochondria, encoded by KAL6751503.1 or KAL6760011.1 or KAL6754828.1 or KAL6753380.1 or KAL6754441.1 or KAL6745559.1 or KAL6745560.1 or KAL6751648.1 or KAL6762783.1 or KAL6764943.1 or KAL6754343.1 or KAL6749643.1 or KAL6753645.1 or KAL6758588.1 or KAL6759443.1 or KAL6749914.1 or KAL6749914.1 or KAL6749914.1 or KAL6753427.1 or KAL6759319.1 or KAL6751513.1 or KAL6752636.1 or KAL6759741.1.
- H+ [cytoplasm] + L-Valine [cytoplasm] <-> H+ [mitochondrion] + L-Valine [mitochondrion]. Amino acid transporter (val-L), mitochondrial, encoded by KAL6749112.1 or KAL6759517.1.
- 4-Aminobutanoate [cytoplasm] + L-Glutamate [mitochondrion] -> 4-Aminobutanoate [mitochondrion] + L-Glutamate [cytoplasm]. Glutamate:gamma-aminobutyrate antiporter, mitochondrial irreversible, no gene assigned.
- L-Glutamate [cytoplasm] + Sodium [cytoplasm] <-> L-Glutamate [mitochondrion] + Sodium [mitochondrion]. Glutamate:Na+ symporter, mitochondrial, no gene assigned.

Genes: KAL6764096.1, KAL6755542.1, KAL6745765.1, KAL6747629.1, KAL6750508.1, KAL6754020.1, KAL6748568.1, KAL6757958.1, KAL6765531.1, KAL6763107.1, KAL6759711.1, KAL6747732.1, KAL6764897.1, KAL6752339.1, KAL6757501.1, KAL6756436.1, KAL6764405.1, KAL6748511.1, KAL6762732.1, KAL6756149.1, KAL6751303.1, KAL6762833.1, KAL6755487.1, KAL6762443.1, KAL6761379.1, KAL6756139.1, KAL6756651.1, KAL6752586.1, KAL6753380.1, KAL6745559.1, KAL6745560.1, KAL6765994.1, KAL6749643.1, KAL6758588.1, KAL6759443.1, KAL6754441.1, KAL6751648.1, KAL6762783.1, KAL6764943.1, KAL6754343.1, KAL6753645.1, KAL6760011.1, KAL6756334.1, KAL6749112.1, KAL6759517.1, KAL6757349.1, KAL6761747.1, KAL6752353.1, KAL6751503.1, KAL6751513.1, KAL6752636.1, KAL6759741.1, KAL6756534.1, KAL6762610.1, KAL6757305.1, KAL6756178.1, KAL6763493.1, KAL6750480.1, KAL6754522.1, KAL6761228.1, KAL6759688.1, KAL6759319.1, KAL6764868.1, KAL6751740.1, KAL6759153.1, KAL6754476.1, KAL6760323.1, KAL6749179.1, KAL6763052.1, KAL6748782.1, KAL6747926.1, KAL6765671.1, KAL6765676.1, KAL6753850.1, KAL6753997.1, KAL6753717.1, KAL6754826.1, KAL6744932.1, KAL6757387.1, KAL6754017.1, KAL6754828.1, KAL6749515.1, KAL6746328.1, KAL6746326.1, KAL6749914.1, KAL6753427.1